Oxidative Phosphorylation in an organism or community that the file does not name
Subsystem of CL_bin_11_pep (JianfengLiu1/Biohydrogen_GEMs_iMeta), a genome-scale metabolic model of an organism or community that the file does not name. It holds 17 reactions and 14 genes.
The model file names no subsystems; reactions are grouped by the subsystem or pathway that their identifiers have in BiGG, VMH, KEGG or MetaCyc, so a group may be only a fragment of its pathway.

1. ATP synthase (four protons for one ATP) (periplasm), EC 3.6.3.14
   ADP [cytosol] + 4 H+ [periplasm] + Phosphate [cytosol] ⇌ ATP [cytosol] + H2O [cytosol] + 3 H+ [cytosol]
   Genes: CL_bin_11_GM000153

2. D-lactate dehydrogenase
   D-Lactate + Ubiquinone-8 → Pyruvate + Ubiquinol-8  (cytosol)
   Genes: CL_bin_11_GM000491

3. L-Lactate dehydrogenase (ubiquinone), EC 1.1.2.3
   L-Lactate + Ubiquinone-8 → Pyruvate + Ubiquinol-8  (cytosol)
   Genes: CL_bin_11_GM001437

4. NADH dehydrogenase (ubiquinone-8 & 3 protons) (periplasm), EC 1.6.5.3
   4 H+ [cytosol] + NADH [cytosol] + Ubiquinone-8 [cytosol] → 3 H+ [periplasm] + NAD+ [cytosol] + Ubiquinol-8 [cytosol]
   Genes: CL_bin_11_GM000359 or CL_bin_11_GM000669

5. NADH dehydrogenase (demethylmenaquinone-8 & 3 protons) (periplasm), EC 1.6.5.3
   2-Demethylmenaquinone 8 [cytosol] + 4 H+ [cytosol] + NADH [cytosol] → 2-Demethylmenaquinol 8 [cytosol] + 3 H+ [periplasm] + NAD+ [cytosol]
   Genes: CL_bin_11_GM000669

6. NADH dehydrogenase (ubiquinone-8 )
   H+ + NADH + Ubiquinone-8 → NAD+ + Ubiquinol-8  (cytosol)
   Genes: CL_bin_11_GM000669

7. NADH dehydrogenase (demethylmenaquinone-8 & 0 protons)
   2-Demethylmenaquinone 8 + H+ + NADH → 2-Demethylmenaquinol 8 + NAD+  (cytosol)
   Genes: CL_bin_11_GM000669 or (CL_bin_11_GM000669 and CL_bin_11_GM001622 and CL_bin_11_GM001623 and CL_bin_11_GM002360 and CL_bin_11_GM002361)

8. Polyphosphate kinase
   ATP + Phosphate → ADP + Diphosphate  (cytosol)
   Genes: CL_bin_11_GM002555

9. Polyphosphate kinase
   ATP + Diphosphate → ADP + Inorganic triphosphate  (cytosol)
   Genes: CL_bin_11_GM002555

10. Succinate dehyrdogenase
   FADH2 + Ubiquinone-8 → FAD + Ubiquinol-8  (cytosol)
   Genes: CL_bin_11_GM002037

11. Succinate dehydrogenase (irreversible)
   Ubiquinone-8 + Succinate → Fumarate + Ubiquinol-8  (cytosol)
   Genes: CL_bin_11_GM002037

12. Thioredoxin reductase (NADPH), EC 1.6.4.5, 1.8.1.9
   H+ + NADPH + Oxidized thioredoxin → NADP+ + Reduced thioredoxin  (cytosol)
   Genes: CL_bin_11_GM000327 or CL_bin_11_GM000898

13. L-Lactate dehydrogenase (menaquinone), EC 1.1.2.3
   L-Lactate + Menaquinone 8 → Menaquinol 8 + Pyruvate  (cytosol)
   Genes: CL_bin_11_GM001437

14. Quinol monooxygenase (menaquinol 8)
   Menaquinol 8 + 2 O2 → 2 H+ + Menaquinone 8 + 2 Superoxide anion  (cytosol)

15. NADH dehydrogenase (menaquinone-8 & 0 protons)
   H+ + Menaquinone 8 + NADH → Menaquinol 8 + NAD+  (cytosol)
   Genes: CL_bin_11_GM000669 or CL_bin_11_GM002537 or (CL_bin_11_GM000669 and CL_bin_11_GM001622 and CL_bin_11_GM001623 and CL_bin_11_GM002360 and CL_bin_11_GM002361)

16. NADH dehydrogenase (menaquinone-8 & 3 protons) (periplasm), EC 1.6.5.3
   4 H+ [cytosol] + Menaquinone 8 [cytosol] + NADH [cytosol] → 3 H+ [periplasm] + Menaquinol 8 [cytosol] + NAD+ [cytosol]
   Genes: CL_bin_11_GM000669

17. NADPH Quinone Reductase (Menaquinone-8)
   H+ + Menaquinone 8 + NADPH → Menaquinol 8 + NADP+  (cytosol)
   Genes: CL_bin_11_GM002537